Lactobacillus delbrueckii subsp. lactis DSM 20072 (Tjmoutinho/Lactobacillus): Sphingolipid metabolism
Organism: Lactobacillus delbrueckii subsp. lactis DSM 20072
3 reactions and 2 genes.
The model file names no subsystems; reactions are grouped by the subsystem or pathway that their identifiers have in BiGG, VMH, KEGG or MetaCyc, so a group may be only a fragment of its pathway.

reaction | equation | compartment | EC | gene rule | PMID
rxn11567_c: beta-D-Galactosyl-1,4-beta-D-glucosylceramide galactohydrolase | H2O + LacCer ⇌ Galactose + Glucocerebroside | cytosol | 3.2.1.23 | 888027_._6_._peg_._1924 | -
rxn02409_c: beta-D-Galactosyl-1,4-beta-D-glucosylceramide galactohydrolase | H2O + LacCer ⇌ beta D-Galactose + Glucocerebroside | cytosol | 3.2.1.23 | 888027_._6_._peg_._1924 | -
rxn01844_c: Sphingomyelin cholinephosphohydrolase | H2O + Sphingomyelin ⇌ H+ + Ceramide + Phosphocholine | cytosol | 3.1.4.12 | 888027_._6_._peg_._1665 | -

Genes: 888027_._6_._peg_._1924, 888027_._6_._peg_._1665